Path2Models BMID000000142128: Glucosinolate biosynthesis
Organism: Chlamydia psittaci 01DC12
3 reactions and 1 gene.
The model assigns no subsystems; reactions are grouped by the KEGG pathway of their KEGG reaction, so a group may be only a fragment of its pathway. Arrows are two-way because the pipeline did not curate directions.

reaction | equation | compartment | EC | gene rule | PMID
L-Leucine:2-oxoglutarate aminotransferase | 4-methyl-2-oxopentanoate + L-glutamate ⇌ L-leucine zwitterion + 2-oxoglutarate | intracellular | 2.6.1.42, 2.6.1.6, 2.6.1.67 | BN356_8341 | -
L-Valine:2-oxoglutarate aminotransferase | 3-methyl-2-oxobutanoate + L-glutamate ⇌ L-valine zwitterion + 2-oxoglutarate | intracellular | 2.6.1.42, 2.6.1.6 | BN356_8341 | -
L-Isoleucine:2-oxoglutarate aminotransferase | 2-oxoglutarate + L-isoleucine zwitterion ⇌ (S)-3-methyl-2-oxovalerate + L-glutamate | intracellular | 2.6.1.42, 2.6.1.67 | BN356_8341 | -